2702.92 (emmamglass/bacterialvaginosis_interactions): Starch and sucrose metabolism
Organism: Gardnerella vaginalis
13 reactions and 19 genes.
The model file names no subsystems; reactions are grouped by the subsystem or pathway that their identifiers have in BiGG, VMH, KEGG or MetaCyc, so a group may be only a fragment of its pathway.
Gene identifiers with a prefix, such as gvh:HMPREF9231_0306, appear to be sequence matches in KEGG and can belong to other species.

reaction | equation | compartment | EC | gene rule | PMID
rxn31426_c: 1,4-alpha-D-Glucan:orthophosphate alpha-D-glucosyltransferase | Glucose-1-phosphate + Amylose ⇌ Starch + Phosphate | cytosol | 2.4.1.1 | gvh:HMPREF9231_0306 or gvh:HMPREF9231_0120 or gvh:HMPREF9231_0024 or gvh:HMPREF9231_1311 or gvg:HMPREF0421_21288 or gvg:HMPREF0421_21227 | -
rxn15233_c: Isomaltose 6-alpha-D-glucanohydrolase | Brachiose + H2O ⇌ beta-D-Glucose + ALPHA-D-GLUCOSE | cytosol | 3.2.1.10 | gvg:HMPREF0421_20204 | -
rxn33580_c: Cellobiose Glucohydrolase | CELB + H2O ⇌ 2 beta-D-Glucose | cytosol | 3.2.1.21 | noa:BKM31_32915 or now:GBF35_11770 | -
rxn15360_c: Alpha,Alpha-Trehalose:Orthophosphate Beta-D-Glucosyltransferase | beta-D-Glucose 1-phosphate + ALPHA-D-GLUCOSE → TRHL + Phosphate | cytosol | 2.4.1.64 | tte:TTE0807 | -
rxn15226_c: Maltose alpha-D-glucosylmutase | Maltose ⇌ TRHL | cytosol | 5.4.99.16 | gvh:HMPREF9231_1307 | -
rxn32595_c: maltose glucohydrolase | Maltose + H2O ⇌ 2 ALPHA-D-GLUCOSE | cytosol | 3.2.1.20 | bfr:BF1397 or ane:AN27039_2097 or gwc:GWCH70_0704 | -
rxn28256_c: R06088 | H2O + Sucrose ⇌ ALPHA-D-GLUCOSE + FRUCTOSE | cytosol | 3.2.1.20, 3.2.1.26, 3.2.1.48 | bfr:BF1397 or ane:AN27039_2097 or gwc:GWCH70_0704 | -
rxn38344_c: Hexokinase | FRUCTOSE + ATP ⇌ ADP + H+ + 6-O-phosphonato-beta-D-fructofuranose | cytosol | 2.7.1.1, 2.7.1.4 | gvh:HMPREF9231_0350 | -
rxn01967_c: beta-D-Glucose 1-phosphate 1,6-phosphomutase | beta-D-Glucose 1-phosphate ⇌ beta-D-Glucose 6-phosphate | cytosol | 5.4.2.6 | gvh:HMPREF9231_0274 or aarg:Aargi30884_05980 or mbu:Mbur_1556 or gvg:HMPREF0421_21248 | -
rxn06403_c: D-Glucoside glucohydrolase | D-Glucoside + H2O ⇌ ROH + D-Glucose | cytosol | 3.2.1.21 | noa:BKM31_32915 or now:GBF35_11770 | -
rxn03487_c: 1,4-beta-D-Glucan glucohydrolase | Celloheptaose + H2O ⇌ Cellohexaose + D-Glucose | cytosol | 3.2.1.74 | - | -
rxn02696_c: 1,4-beta-D-Glucan glucohydrolase | Cellopentaose + H2O ⇌ D-Glucose + Cellotetraose | cytosol | 3.2.1.74 | - | -
rxn03488_c: 1,4-beta-D-Glucan glucohydrolase | H2O + Cellohexaose ⇌ D-Glucose + Cellopentaose | cytosol | 3.2.1.74 | - | -